One subsystem of Results_151006_Aerobic_0.25_iMM904_NADcorrected_1127_FTHFLm_Rintala_Aerobic_g_m_n_c (tlawrence3/Tasmanian-Devil), a genome-scale metabolic model of Saccharomyces cerevisiae S288C: 106 reactions and 67 genes.
The model file names no subsystems; reactions are grouped by the subsystem or pathway that their identifiers have in BiGG, VMH, KEGG or MetaCyc, so a group may be only a fragment of its pathway.

1. 2 hydroxybutyrate cotransport with proton
   2_Hydroxybutyrate [extracellular space] ⇌ 2_Hydroxybutyrate [cytosol]

2. 2 methylbutyl transport  extracellular
   2 methylbutyl acetate [cytosol] → 2 methylbutyl acetate [extracellular space]

3. 2 Methylbutanal transport  extracellular
   2_methylbutyraldehyde [cytosol] ⇌ 2_methylbutyraldehyde [extracellular space]

4. 2 methyl 1 butanol transport  extracellular
   2 methyl 1 butanol [cytosol] ⇌ 2 methyl 1 butanol [extracellular space]

5. 2 methylpropanal transport  extracellular
   2_methylpropanal [cytosol] ⇌ 2_methylpropanal [extracellular space]

6. 2 phenylethanol reversible transport
   2_phenylethanol [extracellular space] ⇌ 2_phenylethanol [cytosol]

7. 2 Isopropylmalate transport  diffusion
   3 Carboxy 3 hydroxy 4 methylpentanoate [cytosol] ⇌ 3 Carboxy 3 hydroxy 4 methylpentanoate [extracellular space]

8. 3 methylbutanal transport  extracellular
   3_Methylbutanal [cytosol] ⇌ 3_Methylbutanal [extracellular space]

9. 3mop reversible trasport
   S 3 Methyl 2 oxopentanoate [extracellular space] ⇌ S 3 Methyl 2 oxopentanoate [cytosol]

10. 5 Aminolevulinate transport in via proton symport
   5 Amino 4 oxopentanoate [extracellular space] → 5 Amino 4 oxopentanoate [cytosol]
   Genes: UGA4

11. L arabinitol transport via passive diffusion
   L_Arabinitol [extracellular space] ⇌ L_Arabinitol [cytosol]

12. 4 aminobutyrate reversible transport in via proton symport
   4_Aminobutanoate [extracellular space] ⇌ 4_Aminobutanoate [cytosol]
   Genes: PUT4 or UGA4

13. Acetaldehyde reversible transport
   Acetaldehyde [extracellular space] ⇌ Acetaldehyde [cytosol]

14. Acetic ester transport  extracellular
   Acetic_ester [cytosol] → Acetic_ester [extracellular space]

15. Acetate reversible transport via proton symport
   Acetate [extracellular space] ⇌ Acetate [cytosol]
   Genes: BPH1

16. Acetate transporter
   Acetate [extracellular space] ⇌ Acetate [cytosol]
   Genes: ADY2

17. Adenine transport in via proton symport
   Adenine [extracellular space] → Adenine [cytosol]
   Genes: FCY2 or FCY21 or FCY22 or TPN1

18. L alanine reversible transport via proton symport
   L_Alanine [extracellular space] ⇌ L_Alanine [cytosol]
   Genes: GAP1 or DIP5 or AGP1 or TAT2 or PUT4

19. Allantoin irreversible uniport
   Allantoin [extracellular space] → Allantoin [cytosol]
   Genes: DAL4

20. Allantoate irreversible uniport
   Allantoate [extracellular space] → Allantoate [cytosol]
   Genes: DAL5

21. S adenosyl L methionine transport in via proton symport
   S Adenosyl L methionine [extracellular space] → S Adenosyl L methionine [cytosol]
   Genes: SAM3

22. L arabinoase extracellular transport
   L_Arabinose [extracellular space] ⇌ L_Arabinose [cytosol]

23. L arganine reversible transport via proton symport
   L_Arginine [extracellular space] ⇌ L_Arginine [cytosol]
   Genes: GAP1 or CAN1 or ALP1

24. Choline transport via proton symport
   Choline [extracellular space] → Choline [cytosol]
   Genes: HNM1

25. Citrate reversible transport via symport
   Citrate [extracellular space] ⇌ Citrate [cytosol]

26. CO2 transporter via diffusion
   CO2 [extracellular space] ⇌ CO2 [cytosol]

27. L cysteine reversible transport via proton symport
   L_Cysteine [extracellular space] ⇌ L_Cysteine [cytosol]
   Genes: GAP1 or GNP1 or BAP2 or BAP3 or TAT1 or TAT2

28. Deoxyadenosine transport in via proton symport
   Deoxyadenosine [extracellular space] → Deoxyadenosine [cytosol]

29. Deoxycytidine transport in via proton symport
   Deoxycytidine [extracellular space] → Deoxycytidine [cytosol]

30. Deoxyguanosine transport in via proton symport
   Deoxyguanosine [extracellular space] → Deoxyguanosine [cytosol]

31. Deoxyinosine transport in via proton symport
   Deoxyinosine [extracellular space] → Deoxyinosine [cytosol]

32. DTTP reversible uniport
   dTTP [extracellular space] ⇌ dTMP [cytosol]

33. Deoxyuridine transport in via proton symport
   Deoxyuridine [extracellular space] → Deoxyuridine [cytosol]

34. D lactate transport via proton symport
   D_Lactate [extracellular space] ⇌ D_Lactate [cytosol]
   Genes: JEN1

35. Episterol reversible transport
   episterol [extracellular space] ⇌ episterol [cytosol]
   Genes: AUS1 or PDR11

36. Ergosterol reversible transport
   Ergosterol [extracellular space] ⇌ Ergosterol [cytosol]
   Genes: PDR11 or AUS1

37. Ethanolamine transport via diffusion  extracellular
   Ethanolamine [extracellular space] ⇌ Ethanolamine [cytosol]

38. Ethanol reversible transport
   Ethanol [extracellular space] ⇌ Ethanol [cytosol]

39. Fecosterol reversible transport
   fecosterol [extracellular space] ⇌ fecosterol [cytosol]
   Genes: AUS1 or PDR11

40. Formate transport via diffusion
   Formate [extracellular space] ⇌ Formate [cytosol]

41. D fructose transport in via proton symport
   D_Fructose [extracellular space] → D_Fructose [cytosol]
   Genes: HXT1 or HXT10 or HXT11 or HXT13 or HXT15 or HXT16 or HXT17 or HXT2 or HXT3 or HXT4 or HXT5 or HXT6 or HXT7 or HXT8 or HXT9

42. Glycero 3 phosphocholine transport  extracellular to cytosol
   sn Glycero 3 phosphocholine [extracellular space] ⇌ sn Glycero 3 phosphocholine [cytosol]
   Genes: GIT1

43. D glucosamine 6 phosphate reversible uniport
   D Glucosamine 6 phosphate [extracellular space] ⇌ D Glucosamine 6 phosphate [cytosol]

44. Glycoaldehydye reversible transport
   Glycolaldehyde [extracellular space] ⇌ Glycolaldehyde [cytosol]

45. Glucose transport  uniport
   D_Glucose [extracellular space] → D_Glucose [cytosol]
   Genes: HXT4 or GAL2 or HXT11 or STL1 or HXT1 or HXT13 or HXT15 or HXT16 or HXT10 or HXT17 or HXT2 or HXT3 or HXT5 or HXT6 or HXT7 or HXT8 or HXT9

46. L glutamine reversible transport via proton symport
   L_Glutamine [extracellular space] ⇌ L_Glutamine [cytosol]
   Genes: GAP1 or AGP1 or GNP1 or DIP5

47. Glyoxylate transport
   Glyoxylate [cytosol] ⇌ Glyoxylate [extracellular space]

48. Glycine reversible transport via proton symport
   Glycine [extracellular space] ⇌ Glycine [cytosol]
   Genes: GAP1 or TAT2 or DIP5 or PUT4

49. Guanosine transport in via proton symport
   Guanosine [extracellular space] → Guanosine [cytosol]

50. Oxidized glutathione irreversible uniport
   Oxidized_glutathione [extracellular space] → Oxidized_glutathione [cytosol]

51. Glutathione transport
   Reduced_glutathione [extracellular space] → Reduced_glutathione [cytosol]
   Genes: OPT1

52. Guanine reversible transport via proton symport
   Guanine [extracellular space] ⇌ Guanine [cytosol]
   Genes: FCY2 or FCY21 or FCY22 or TPN1

53. Hexadecanoate  n C160  transport in via uniport
   Hexadecanoate n C160 [extracellular space] → Hexadecanoate n C160 [cytosol]

54. Hexadecenoate  n C161  transport in via uniport
   Hexadecenoate n C161 [extracellular space] → Hexadecenoate n C161 [cytosol]

55. Hypoxanthine reversible transport via proton symport
   Hypoxanthine [extracellular space] ⇌ Hypoxanthine [cytosol]

56. Isoamyl acetate transport  extracellular
   isoamyl_acetate [cytosol] → isoamyl_acetate [extracellular space]

57. Isoamyl alcohol transport  extracellular
   Isoamyl_alcohol [cytosol] ⇌ Isoamyl_alcohol [extracellular space]

58. Isobutyl acetate transport  extracellular
   isobutyl_acetate [cytosol] → isobutyl_acetate [extracellular space]

59. Isobutyl alcohol transport  extracellular
   isobutyl_alcohol [cytosol] ⇌ isobutyl_alcohol [extracellular space]

60. Tryptophol transport  extracellular
   Indole 3 ethanol [cytosol] ⇌ Indole 3 ethanol [extracellular space]

61. Lanosterol reversible transport
   Lanosterol [extracellular space] ⇌ Lanosterol [cytosol]
   Genes: AUS1 or PDR11

62. L lysine reversible transport via proton symport
   L_Lysine [extracellular space] ⇌ L_Lysine [cytosol]
   Genes: LYP1 or GAP1

63. L lactate reversible transport via proton symport
   L_Lactate [extracellular space] ⇌ L_Lactate [cytosol]
   Genes: JEN1

64. Maltose transport in via proton symport
   Maltose [extracellular space] → Maltose [cytosol]
   Genes: MAL11 or MAL31 or MPH2 or MPH3

65. D mannose transport in via proton symport
   D_Mannose [extracellular space] → D_Mannose [cytosol]
   Genes: HXT1 or HXT10 or HXT11 or HXT13 or HXT15 or HXT16 or HXT17 or HXT2 or HXT3 or HXT4 or HXT5 or HXT6 or HXT7 or HXT8 or HXT9

66. Melibiose transport in via symport
   Melibiose [extracellular space] → Melibiose [cytosol]

67. L methionine reversible transport via proton symport
   L_Methionine [extracellular space] ⇌ L_Methionine [cytosol]
   Genes: GAP1 or AGP1 or GNP1 or BAP2 or BAP3 or MUP1 or MUP3

68. Nicotinic acid transport
   Nicotinate [extracellular space] ⇌ Nicotinate [cytosol]
   Genes: TNA1

69. NADP transporter
   NADP+ [cytosol] ⇌ NADP+ [extracellular space]

70. N N bisformyl dityrosine transport  extracellular
   N N bisformyl dityrosine [cytosol] → N N bisformyl dityrosine [extracellular space]
   Genes: DTR1

71. Nmntp
   NMN [extracellular space] → NMN [cytosol]

72. Oxaloacetate transport, EC 5.3.2.2
   Oxaloacetate [cytosol] ⇌ Oxaloacetate [extracellular space]

73. Octadecanoate  n C180  transport in via uniport
   octadecanoate n C180 [extracellular space] → octadecanoate n C180 [cytosol]

74. Octadecenoate  n C181  transport in via uniport
   octadecenoate n C181 [extracellular space] → octadecenoate n C181 [cytosol]

75. Octadecynoate  n C182  transport in via uniport
   octadecadienoate n C182 [extracellular space] → octadecadienoate n C182 [cytosol]

76. Orntithine reversible transport in via proton symport
   Ornithine [extracellular space] ⇌ Ornithine [cytosol]
   Genes: GAP1 or CAN1

77. Phenylacetaldehyde transport  extracellular
   Phenylacetaldehyde [cytosol] ⇌ Phenylacetaldehyde [extracellular space]

78. PAP reversible uniport
   Adenosine 3 5 bisphosphate [extracellular space] ⇌ Adenosine 3 5 bisphosphate [cytosol]

79. Phenethyl acetate transport  extracellular
   Phenethyl_acetate [cytosol] → Phenethyl_acetate [extracellular space]

80. Pantothenate reversible transport via proton symport
   R Pantothenate [extracellular space] ⇌ R Pantothenate [cytosol]
   Genes: FEN2

81. L proline reversible transport via proton symport
   L_Proline [extracellular space] ⇌ L_Proline [cytosol]
   Genes: GAP1 or PUT4

82. Putrescine transport in via proton antiport  irreversible
   Putrescine [extracellular space] → Putrescine [cytosol]
   Genes: TPO4 or TPO1

83. Ribose transport in via proton symporter
   D_Ribose [extracellular space] → D_Ribose [cytosol]

84. D sorbitol transport via passive diffusion
   D_Sorbitol [extracellular space] ⇌ D_Sorbitol [cytosol]

85. L sorbitol transport via passive diffusion
   L_Sorbitol [extracellular space] ⇌ L_Sorbitol [cytosol]

86. Spermidine transport in via proton antiport
   Spermidine [extracellular space] → Spermidine [cytosol]
   Genes: TPO4 or TPO1

87. Spermine transport via proton antiport irreversible
   Spermine [extracellular space] → Spermine [cytosol]
   Genes: TPO1 or TPO3 or TPO4 or TPO2

88. L sorbose reversible transport
   L_Sorbose [extracellular space] ⇌ L_Sorbose [cytosol]

89. Succinate transport via proton symport
   Succinate [extracellular space] ⇌ Succinate [cytosol]

90. Thiamine transport in via proton symport
   Thiamin [extracellular space] → Thiamin [cytosol]
   Genes: THI7 or NRT1 or THI72

91. Thymine reversible transport via proton antiport
   Thymine [cytosol] ⇌ Thymine [extracellular space]

92. Trehalose transport in via proton symporter
   Trehalose [extracellular space] → Trehalose [cytosol]

93. Fatty acid transport
   tetradecanoate n C140 [extracellular space] ⇌ tetradecanoate n C140 [cytosol]

94. Urea reversible transport via proton symport  2 H
   Urea [extracellular space] ⇌ Urea [cytosol]
   Genes: DUR3

95. Uridine transport in via proton symport
   Uridine [extracellular space] → Uridine [cytosol]
   Genes: FUI1 or FUN26

96. Xanthine reversible transport
   Xanthine [extracellular space] ⇌ Xanthine [cytosol]

97. Xanthosine transport in via proton symport
   Xanthosine [extracellular space] → Xanthosine [cytosol]

98. Xylitol transport via passive diffusion
   Xylitol [extracellular space] ⇌ Xylitol [cytosol]

99. D xylose reversible transport
   D_Xylose [extracellular space] ⇌ D_Xylose [cytosol]

100. Zymosterol reversible transport
   zymosterol [extracellular space] ⇌ zymosterol [cytosol]
   Genes: PDR11 or AUS1

101. Alpha ketoglutaratemalate transporter
   2_Oxoglutarate [cytosol] + L_Malate [extracellular space] ⇌ 2_Oxoglutarate [extracellular space] + L_Malate [cytosol]

102. 2 oxoglutarate reversible transport via symport
   2_Oxoglutarate [extracellular space] ⇌ 2_Oxoglutarate [cytosol]

103. Glycerol transport via channel
   Glycerol [cytosol] ⇌ Glycerol [extracellular space]
   Genes: FPS1

104. Glycerol transport via symport
   Glycerol [extracellular space] → Glycerol [cytosol]
   Genes: GUP1 or GUP2

105. Pyruvate exchange  diffusion
   Pyruvate [cytosol] → Pyruvate [extracellular space]

106. Pyruvate transport in via proton symport
   Pyruvate [extracellular space] → Pyruvate [cytosol]
   Genes: JEN1

Subsystem: Transport, extracellular